One subsystem of Lactobacillus paracasei strain KL1 (Tjmoutinho/Lactobacillus), a genome-scale metabolic model of Lacticaseibacillus paracasei: 11 reactions and 8 genes.
The model file names no subsystems; reactions are grouped by the subsystem or pathway that their identifiers have in BiGG, VMH, KEGG or MetaCyc, so a group may be only a fragment of its pathway.

1. ATP:L-glutamate 5-phosphotransferase, EC 2.7.2.11
   ATP + L-Glutamate ⇌ ADP + L-Glutamyl 5-phosphate  (cytosol)
   Genes: 1597_._28_._peg_._3011

2. L-glutamate-5-semialdehyde:NADP+ 5-oxidoreductase (phosphorylating), EC 1.2.1.41
   NADPH + H+ + L-Glutamyl 5-phosphate → NADP + Phosphate + L-Glutamate5-semialdehyde  (cytosol)
   Genes: 1597_._28_._peg_._3012

3. L-glutamate 5-semialdehyde dehydratase (spontaneous)
   L-Glutamate5-semialdehyde → H2O + H+ + 1-Pyrroline-5-carboxylate  (cytosol)

4. L-Proline:NADP+ 5-oxidoreductase, EC 1.5.1.2
   NADP + L-Proline ⇌ NADPH + 2 H+ + 1-Pyrroline-5-carboxylate  (cytosol)
   Genes: 1597_._28_._peg_._622

5. L-Proline:NAD+ 5-oxidoreductase, EC 1.5.1.2
   NAD + L-Proline ⇌ NADH + 2 H+ + 1-Pyrroline-5-carboxylate  (cytosol)
   Genes: 1597_._28_._peg_._622

6. L-Ornithine:2-oxo-acid aminotransferase, EC 2.6.1.13
   L-Glutamate + L-Glutamate5-semialdehyde → 2-Oxoglutarate + Ornithine  (cytosol)

7. L-ornithine carboxy-lyase (putrescine-forming), EC 4.1.1.17
   Ornithine + H+ → CO2 + Putrescine  (cytosol)
   Genes: 1597_._28_._peg_._778 or 1597_._28_._peg_._2308

8. L-Arginine:4-aminobutanoate amidinotransferase, EC 2.1.4.1
   L-Arginine + GABA ⇌ Ornithine + 4-Guanidinobutanoate  (cytosol)
   Genes: 1597_._28_._peg_._2636

9. gamma-glutamyl-gamma aminobutyric acid dehydrogenase, EC 1.2.1.-
   H2O + NADP + gamma-glutamyl-gamma-butyraldehyde → NADPH + 2 H+ + gamma-Glutamyl-GABA  (cytosol)
   Genes: 1597_._28_._peg_._2305

10. 4-aminobutanal:NAD+ 1-oxidoreductase, EC 1.2.1.-, 1.2.1.19, 1.2.1.3
   H2O + NAD + 4-Aminobutanal → NADH + 2 H+ + GABA  (cytosol)
   Genes: 1597_._28_._peg_._2305 or 1597_._28_._peg_._2948

11. rxn05126, EC 1.2.1.-
   H2O + NAD + gamma-glutamyl-gamma-butyraldehyde → NADH + 2 H+ + gamma-Glutamyl-GABA  (cytosol)
   Genes: 1597_._28_._peg_._2305

Subsystem: Arginine and proline metabolism